One subsystem of Bacillus anthracis str. Ames (ModelSEED/ProjectNotebooks), a genome-scale metabolic model of Bacillus anthracis str. Ames: 4 reactions and 6 genes.
The model file names no subsystems; reactions are grouped by the subsystem or pathway that their identifiers have in BiGG, VMH, KEGG or MetaCyc, so a group may be only a fragment of its pathway.

1. 6-Amino-2-oxohexanoate cyclation
   2-Oxo-6-aminocaproate → H+ + H2O + delta1-Piperideine-2-carboxylate  (cytosol)
   Genes: none (spontaneous)

2. L-Lysine carboxy-lyase, EC 4.1.1.18
   H+ + L-Lysine → CO2 + Cadaverine  (cytosol)
   Genes: peg_3838

3. L-Lysine 2,3-aminomutase, EC 5.4.3.2
   L-Lysine ⇌ L-beta-Lysine  (cytosol)
   Genes: peg_2113

4. Butanoyl-CoA:(acceptor) 2,3-oxidoreductase, EC 1.3.1.44, 1.3.8.1
   H+ + NADH + Crotonyl-CoA → NAD + Butyryl-CoA  (cytosol)
   Genes: peg_2162 or peg_5170 or peg_2859 or peg_5171

Subsystem: Lysine degradation